One subsystem of model_ppu5 (SystemsBioinformatics/pub-data), a genome-scale metabolic model of Pseudomonas putida KT2440: 135 reactions and 137 genes.

1. R01819 (D-Mannose6-phosphate<=>beta-D-Fructose6-phosphate)
   D-Mannose 6-phosphate <=> beta-D-Fructose 6-phosphate  (C 00001)
   Genes: PP_4860

2. R01830 (beta-D-Fructose6-phosphate+D-Glyceraldehyde3-phosphate<=>D-Erythrose4-phosphate+D-Xylulose5-phosphate)
   D-Glyceraldehyde 3-phosphate + beta-D-Fructose 6-phosphate <=> D-Erythrose 4-phosphate + D-Xylulose 5-phosphate  (C 00001)
   Genes: PP_5367

3. R01641 (Sedoheptulose7-phosphate+D-Glyceraldehyde3-phosphate<=>D-Ribose5-phosphate+D-Xylulose5-phosphate)
   D-Glyceraldehyde 3-phosphate + Sedoheptulose 7-phosphate <=> D-Xylulose 5-phosphate + D-Ribose 5-phosphate  (C 00001)
   Genes: PP_5367

4. R01049 (ATP+D-Ribose5-phosphate<=>AMP+5-Phospho-alpha-D-ribose1-diphosphate)
   ATP + D-Ribose 5-phosphate <=> AMP + 5-Phospho-alpha-D-ribose 1-diphosphate  (C 00001)
   Genes: PP_2744

5. R02142 (Xanthosine5'-phosphate+Diphosphate<=>Xanthine+5-Phospho-alpha-D-ribose1-diphosphate)
   Xanthosine 5''-phosphate + Diphosphate <=> Xanthine + 5-Phospho-alpha-D-ribose 1-diphosphate  (C 00001)
   Genes: PP_0747

6. R07969 (1-Methylxanthine+NADH+H++Oxygen<=>Xanthine+NAD++Formaldehyde+H2O)
   1-Methylxanthine + Oxygen + NADH + H+ <=> Xanthine + Formaldehyde + NAD+ + H2O  (C 00001)
   Genes: PP_3212

7. R07973 (Theophylline+NADH+H++Oxygen<=>3-Methylxanthine+NAD++Formaldehyde+H2O)
   Theophylline + Oxygen + NADH + H+ <=> 3-Methylxanthine + Formaldehyde + NAD+ + H2O  (C 00001)
   Genes: PP_3212

8. R07955 (Caffeine+NADH+H++Oxygen<=>Theobromine+NAD++Formaldehyde+H2O)
   Oxygen + Caffeine + NADH + H+ <=> Formaldehyde + Theobromine + NAD+ + H2O  (C 00001)
   Genes: PP_3212

9. R07956 (Caffeine+NADPH+H++Oxygen<=>Theobromine+NADP++Formaldehyde+H2O)
   Oxygen + Caffeine + H+ + NADPH <=> Formaldehyde + Theobromine + H2O + NADP+  (C 00001)
   Genes: PP_3212

10. R07970 (1-Methylxanthine+NADPH+H++Oxygen<=>Xanthine+NADP++Formaldehyde+H2O)
   1-Methylxanthine + Oxygen + H+ + NADPH <=> Xanthine + Formaldehyde + H2O + NADP+  (C 00001)
   Genes: PP_3212

11. R07974 (Theophylline+NADPH+H++Oxygen<=>3-Methylxanthine+NADP++Formaldehyde+H2O)
   Theophylline + Oxygen + H+ + NADPH <=> 3-Methylxanthine + Formaldehyde + H2O + NADP+  (C 00001)
   Genes: PP_3212

12. R10783 (3-Hexenal+NADH+H+<=>3-Hexenol+NAD+)
   NADH + H+ + 3-Hexenal <=> 3-Hexenol + NAD+  (C 00001)
   Genes: PP_3839 or PP_4760 or PP_2682

13. R00650 (S-Adenosyl-L-methionine+L-Homocysteine<=>S-Adenosyl-L-homocysteine+L-Methionine)
   S-Adenosyl-L-methionine + L-Homocysteine <=> L-Methionine + S-Adenosyl-L-homocysteine  (C 00001)
   Genes: PP_0658

14. R08769 (2-Polyprenyl-6-hydroxyphenol+S-Adenosyl-L-methionine<=>2-Polyprenyl-6-methoxyphenol+S-Adenosyl-L-homocysteine)
   2-Polyprenyl-6-hydroxyphenol + S-Adenosyl-L-methionine <=> 2-Polyprenyl-6-methoxyphenol + S-Adenosyl-L-homocysteine  (C 00001)
   Genes: PP_2555

15. R09736 (Demethylmenaquinol+S-Adenosyl-L-methionine<=>Menaquinol+S-Adenosyl-L-homocysteine)
   Demethylmenaquinol + S-Adenosyl-L-methionine <=> Menaquinol + S-Adenosyl-L-homocysteine  (C 00001)
   Genes: PP_5098

16. R05614 (2-Octaprenyl-3-methyl-5-hydroxy-6-methoxy-1,4-benzoquinone+S-Adenosyl-L-methionine<=>Ubiquinone-8+S-Adenosyl-L-homocysteine)
   S-Adenosyl-L-methionine + 2-Octaprenyl-3-methyl-5-hydroxy-6-methoxy-1,4-benzoquinone <=> Ubiquinone-8 + S-Adenosyl-L-homocysteine  (C 00001)
   Genes: PP_3927 or PP_0107

17. R04988 (2-Octaprenyl-6-hydroxyphenol+S-Adenosyl-L-methionine<=>2-Octaprenyl-6-methoxyphenol+S-Adenosyl-L-homocysteine)
   2-Octaprenyl-6-hydroxyphenol + S-Adenosyl-L-methionine <=> 2-Octaprenyl-6-methoxyphenol + S-Adenosyl-L-homocysteine  (C 00001)
   Genes: PP_2555

18. R03194 (2S-Adenosyl-L-methionine+UroporphyrinogenIII<=>2S-Adenosyl-L-homocysteine+Precorrin2)
   Uroporphyrinogen III + 2 S-Adenosyl-L-methionine <=> Precorrin 2 + 2 S-Adenosyl-L-homocysteine  (C 00001)
   Genes: PP_2090 or PP_0188

19. R02175 (2-Hexaprenyl-3-methyl-5-hydroxy-6-methoxy-1,4-benzoquinone+S-Adenosyl-L-methionine<=>Ubiquinone-6+S-Adenosyl-L-homocysteine)
   2-Hexaprenyl-3-methyl-5-hydroxy-6-methoxy-1,4-benzoquinone + S-Adenosyl-L-methionine <=> Ubiquinone-6 + S-Adenosyl-L-homocysteine  (C 00001)
   Genes: PP_0107 or PP_3927

20. R08781 (2-Polyprenyl-3-methyl-5-hydroxy-6-methoxy-1,4-benzoquinone+S-Adenosyl-L-methionine<=>Ubiquinone+S-Adenosyl-L-homocysteine)
   S-Adenosyl-L-methionine + 2-Polyprenyl-3-methyl-5-hydroxy-6-methoxy-1,4-benzoquinone <=> Ubiquinone + S-Adenosyl-L-homocysteine  (C 00001)
   Genes: PP_3927 or PP_0107

21. R02964 (Menaquinone+H++NADH<=>Menaquinol+NAD+)
   Menaquinone + NADH + H+ <=> Menaquinol + NAD+  (C 00001)
   Genes: PP_1644

22. R04405 (5-Methyltetrahydropteroyltri-L-glutamate+L-Homocysteine<=>Tetrahydropteroyltri-L-glutamate+L-Methionine)
   5-Methyltetrahydropteroyltri-L-glutamate + L-Homocysteine <=> Tetrahydropteroyltri-L-glutamate + L-Methionine  (C 00001)
   Genes: PP_2698

23. R01466 (O-Phospho-L-homoserine+H2O<=>L-Threonine+Orthophosphate)
   O-Phospho-L-homoserine + H2O <=> L-Threonine + Orthophosphate  (C 00001)
   Genes: PP_1471 or PP_0662

24. R00996 (L-Threonine<=>2-Oxobutanoate+Ammonia)
   L-Threonine <=> 2-Oxobutanoate + Ammonia  (C 00001)
   Genes: PP_4430 or PP_3191

25. R08648 (Pyruvate+2-Oxobutanoate<=>(S)-2-Aceto-2-hydroxybutanoate+CO2)
   2-Oxobutanoate + Pyruvate <=> (S)-2-Aceto-2-hydroxybutanoate + CO2  (C 00001)
   Genes: PP_4679 or PP_1157

26. R02035 (D-Glucono-1,5-lactone6-phosphate+H2O<=>6-Phospho-D-gluconate)
   D-Glucono-1,5-lactone 6-phosphate + H2O <=> 6-Phospho-D-gluconate  (C 00001)
   Genes: PP_2021 or PP_2669

27. R01528 (6-Phospho-D-gluconate+NADP+<=>D-Ribulose5-phosphate+CO2+NADPH+H+)
   6-Phospho-D-gluconate + NADP+ <=> D-Ribulose 5-phosphate + CO2 + H+ + NADPH  (C 00001)
   Genes: PP_4043

28. R01392 (D-Glycerate+NADP+<=>Hydroxypyruvate+NADPH+H+)
   D-Glycerate + NADP+ <=> Hydroxypyruvate + H+ + NADPH  (C 00001)
   Genes: PP_4316 or PP_4589 or PP_1261 or PP_1261 or PP_3376 or PP_4300 or PP_3376 or PP_2533

29. R01388 (D-Glycerate+NAD+<=>Hydroxypyruvate+NADH+H+)
   D-Glycerate + NAD+ <=> Hydroxypyruvate + NADH + H+  (C 00001)
   Genes: PP_3376 or PP_4300 or PP_1707 or PP_0762 or PP_1261

30. R02722 (L-Serine+Indoleglycerolphosphate<=>L-Tryptophan+D-Glyceraldehyde3-phosphate+H2O)
   Indoleglycerol phosphate + L-Serine <=> D-Glyceraldehyde 3-phosphate + L-Tryptophan + H2O  (C 00001)
   Genes: PP_0084

31. R00685 (L-Tryptophan<=>Tryptamine+CO2)
   L-Tryptophan <=> Tryptamine + CO2  (C 00001)
   Genes: PP_2552

32. R00674 (L-Serine+Indole<=>L-Tryptophan+H2O)
   L-Serine + Indole <=> L-Tryptophan + H2O  (C 00001)
   Genes: PP_0084

33. R02340 (Indoleglycerolphosphate<=>Indole+D-Glyceraldehyde3-phosphate)
   Indoleglycerol phosphate <=> D-Glyceraldehyde 3-phosphate + Indole  (C 00001)
   Genes: PP_0084

34. R04769 (7-O-Acetylsalutaridinol<=>Thebaine+Acetate)
   7-O-Acetylsalutaridinol <=> Acetate + Thebaine  (C 00001)

35. R00897 (O-Acetyl-L-serine+Hydrogensulfide<=>L-Cysteine+Acetate)
   Hydrogen sulfide + O-Acetyl-L-serine <=> Acetate + L-Cysteine  (C 00001)
   Genes: PP_1113

36. R00235 (ATP+Acetate+CoA<=>AMP+Diphosphate+Acetyl-CoA)
   Acetate + ATP + CoA <=> AMP + Diphosphate + Acetyl-CoA  (C 00001)
   Genes: PP_2795

37. R07895 (OPC4-CoA+Acetyl-CoA<=>CoA+3-Oxo-OPC6-CoA)
   Acetyl-CoA + OPC4-CoA <=> CoA + 3-Oxo-OPC6-CoA  (C 00001)
   Genes: PP_2051

38. R07894 (3-Hydroxy-OPC6-CoA+NAD+<=>3-Oxo-OPC6-CoA+NADH+H+)
   3-Hydroxy-OPC6-CoA + NAD+ <=> 3-Oxo-OPC6-CoA + NADH + H+  (C 00001)
   Genes: PP_3282 or PP_2214

39. R07891 (OPC6-CoA+Acetyl-CoA<=>CoA+3-Oxo-OPC8-CoA)
   OPC6-CoA + Acetyl-CoA <=> CoA + 3-Oxo-OPC8-CoA  (C 00001)
   Genes: PP_2051

40. R07890 (3-Hydroxy-OPC8-CoA+NAD+<=>3-Oxo-OPC8-CoA+NADH+H+)
   3-Hydroxy-OPC8-CoA + NAD+ <=> NADH + 3-Oxo-OPC8-CoA + H+  (C 00001)
   Genes: PP_2214 or PP_3282

41. R07899 ((+)-7-IsojasmonicacidCoA+Acetyl-CoA<=>CoA+3-Oxo-OPC4-CoA)
   (+)-7-Isojasmonic acid CoA + Acetyl-CoA <=> 3-Oxo-OPC4-CoA + CoA  (C 00001)
   Genes: PP_2051

42. R07898 (3-Hydroxy-OPC4-CoA+NAD+<=>3-Oxo-OPC4-CoA+NADH+H+)
   3-Hydroxy-OPC4-CoA + NAD+ <=> 3-Oxo-OPC4-CoA + NADH + H+  (C 00001)
   Genes: PP_3282 or PP_2214

43. R04364 (2,3,4,5-Tetrahydrodipicolinate+Acetyl-CoA+H2O<=>N-Acetyl-L-2-amino-6-oxopimelate+CoA)
   2,3,4,5-Tetrahydrodipicolinate + Acetyl-CoA + H2O <=> N-Acetyl-L-2-amino-6-oxopimelate + CoA  (C 00001)
   Genes: PP_1454 or PP_3285

44. R00238 (2Acetyl-CoA<=>CoA+Acetoacetyl-CoA)
   2 Acetyl-CoA <=> CoA + Acetoacetyl-CoA  (C 00001)
   Genes: PP_2215 or PP_0582 or PP_2051

45. R00586 (L-Serine+Acetyl-CoA<=>O-Acetyl-L-serine+CoA)
   L-Serine + Acetyl-CoA <=> O-Acetyl-L-serine + CoA  (C 00001)
   Genes: PP_0840 or PP_0228

46. R00927 (Propanoyl-CoA+Acetyl-CoA<=>CoA+2-Methylacetoacetyl-CoA)
   Propanoyl-CoA + Acetyl-CoA <=> 2-Methylacetoacetyl-CoA + CoA  (C 00001)
   Genes: PP_2051 or PP_0582 or PP_2215

47. R04203 ((2S,3S)-3-Hydroxy-2-methylbutanoyl-CoA+NAD+<=>2-Methylacetoacetyl-CoA+NADH+H+)
   (2S,3S)-3-Hydroxy-2-methylbutanoyl-CoA + NAD+ <=> 2-Methylacetoacetyl-CoA + NADH + H+  (C 00001)
   Genes: PP_2214 or PP_3282

48. R00710 (Acetaldehyde+NAD++H2O<=>Acetate+NADH+H+)
   Acetaldehyde + NAD+ + H2O <=> Acetate + NADH + H+  (C 00001)
   Genes: PP_2589 or PP_0708 or PP_2680 or PP_2694 or PP_3443 or PP_2487 or PP_5278

49. R00711 (Acetaldehyde+NADP++H2O<=>Acetate+NADPH+H+)
   Acetaldehyde + H2O + NADP+ <=> Acetate + H+ + NADPH  (C 00001)
   Genes: PP_1256 or PP_2589 or PP_2694 or PP_5278

50. R03260 (O-Succinyl-L-homoserine+L-Cysteine<=>L-Cystathionine+Succinate)
   O-Succinyl-L-homoserine + L-Cysteine <=> L-Cystathionine + Succinate  (C 00001)
   Genes: PP_0659

51. R00479 (Isocitrate<=>Succinate+Glyoxylate)
   Isocitrate <=> Succinate + Glyoxylate  (C 00001)
   Genes: PP_4116

52. R00475 (Glycolate+Oxygen<=>Glyoxylate+Hydrogenperoxide)
   Oxygen + Glycolate <=> Hydrogen peroxide + Glyoxylate  (C 00001)
   Genes: PP_2910

53. R02164 (Quinone+Succinate<=>Hydroquinone+Fumarate)
   Succinate + Quinone <=> Fumarate + Hydroquinone  (C 00001)
   Genes: PP_4193

54. R01398 (Carbamoylphosphate+L-Ornithine<=>Orthophosphate+L-Citrulline)
   Carbamoyl phosphate + L-Ornithine <=> L-Citrulline + Orthophosphate  (C 00001)
   Genes: PP_5177

55. R02317 ((S)-2,3,4,5-Tetrahydropyridine-2-carboxylate+H2O<=>L-2-Aminoadipate6-semialdehyde)
   (S)-2,3,4,5-Tetrahydropyridine-2-carboxylate + H2O <=> L-2-Aminoadipate 6-semialdehyde  (C 00001)

56. R01800 (CDP-diacylglycerol+L-Serine<=>CMP+Phosphatidylserine)
   CDP-diacylglycerol + L-Serine <=> Phosphatidylserine + CMP  (C 00001)
   Genes: PP_3664 or PP_4677

57. R00066 (26,7-Dimethyl-8-(D-ribityl)lumazine<=>Riboflavin+5-Amino-6-(1-D-ribitylamino)uracil)
   2 6,7-Dimethyl-8-(D-ribityl)lumazine <=> Riboflavin + 5-Amino-6-(1-D-ribitylamino)uracil  (C 00001)
   Genes: PP_0515 or PP_2916

58. R00670 (L-Ornithine<=>Putrescine+CO2)
   L-Ornithine <=> Putrescine + CO2  (C 00001)
   Genes: PP_0864

59. R04998 (cis-beta-D-Glucosyl-2-hydroxycinnamate+H2O<=>cis-2-Hydroxycinnamate+D-Glucose)
   cis-beta-D-Glucosyl-2-hydroxycinnamate + H2O <=> cis-2-Hydroxycinnamate + D-Glucose  (C 00001)
   Genes: PP_1403

60. R02558 (Prunasin+H2O<=>Mandelonitrile+D-Glucose)
   Prunasin + H2O <=> D-Glucose + Mandelonitrile  (C 00001)
   Genes: PP_1403

61. R02985 (Prunasin+D-Glucose<=>Amygdalin+H2O)
   D-Glucose + Prunasin <=> Amygdalin + H2O  (C 00001)
   Genes: PP_1403

62. R06620 (D-Glucose+Ubiquinone<=>D-Glucono-1,5-lactone+Ubiquinol)
   D-Glucose + Ubiquinone <=> Ubiquinol + D-Glucono-1,5-lactone  (C 00001)
   Genes: PP_1444

63. R01519 (D-Glucono-1,5-lactone+H2O<=>D-Gluconicacid)
   H2O + D-Glucono-1,5-lactone <=> D-Gluconic acid  (C 00001)
   Genes: PP_1170

64. R00671 (L-Ornithine<=>L-Proline+Ammonia)
   L-Ornithine <=> L-Proline + Ammonia  (C 00001)
   Genes: PP_3190 or PP_4431

65. R01824 (Maltodextrin<=>1-alpha-D-[(1->4)-alpha-D-Glucosyl](n-1)-alpha-D-glucopyranoside)
   Maltodextrin <=> 1-alpha-D-[(1->4)-alpha-D-Glucosyl](n-1)-alpha-D-glucopyranoside  (C 00001)
   Genes: PP_4053

66. R11550 (6-Hydroxyferuloyl-CoA<=>Scopoletin+CoA)
   6-Hydroxyferuloyl-CoA <=> Scopoletin + CoA  (C 00001)

67. R02291 (L-Aspartate4-semialdehyde+Orthophosphate+NADP+<=>4-Phospho-L-aspartate+NADPH+H+)
   L-Aspartate 4-semialdehyde + Orthophosphate + NADP+ <=> 4-Phospho-L-aspartate + H+ + NADPH  (C 00001)
   Genes: PP_1992

68. R04701 (6-Hydroxyprotopine<=>Dihydrosanguinarine+2H2O)
   6-Hydroxyprotopine <=> Dihydrosanguinarine + 2 H2O  (C 00001)

69. R03037 (Isochorismate+H2O<=>(2S,3S)-2,3-Dihydro-2,3-dihydroxybenzoate+Pyruvate)
   Isochorismate + H2O <=> Pyruvate + (2S,3S)-2,3-Dihydro-2,3-dihydroxybenzoate  (C 00001)
   Genes: PP_1826 or PP_3806

70. R08166 (2-Succinyl-5-enolpyruvyl-6-hydroxy-3-cyclohexene-1-carboxylate<=>(1R,6R)-6-Hydroxy-2-succinylcyclohexa-2,4-diene-1-carboxylate+Pyruvate)
   2-Succinyl-5-enolpyruvyl-6-hydroxy-3-cyclohexene-1-carboxylate <=> Pyruvate + (1R,6R)-6-Hydroxy-2-succinylcyclohexa-2,4-diene-1-carboxylate  (C 00001)
   Genes: PP_2236 or PP_3404

71. R00226 ((S)-2-Acetolactate+CO2<=>2Pyruvate)
   (S)-2-Acetolactate + CO2 <=> 2 Pyruvate  (C 00001)
   Genes: PP_4679 or PP_1157

72. R00220 (L-Serine<=>Pyruvate+Ammonia)
   L-Serine <=> Ammonia + Pyruvate  (C 00001)
   Genes: PP_0987 or PP_4430 or PP_0297 or PP_3144 or PP_3191

73. R07889 (3-Hydroxy-OPC8-CoA<=>trans-2-Enoyl-OPC8-CoA+H2O)
   3-Hydroxy-OPC8-CoA <=> trans-2-Enoyl-OPC8-CoA + H2O  (C 00001)
   Genes: PP_3283 or PP_4817 or PP_3284 or PP_3732 or PP_1845 or PP_2217 or PP_4066 or PP_3726 or PP_1412

74. R07893 (3-Hydroxy-OPC6-CoA<=>trans-2-Enoyl-OPC6-CoA+H2O)
   3-Hydroxy-OPC6-CoA <=> trans-2-Enoyl-OPC6-CoA + H2O  (C 00001)
   Genes: PP_3284 or PP_1412 or PP_3732 or PP_2217 or PP_4817 or PP_1845 or PP_3283 or PP_3726 or PP_4066

75. R00754 (Ethanol+NAD+<=>Acetaldehyde+NADH+H+)
   Ethanol + NAD+ <=> Acetaldehyde + NADH + H+  (C 00001)
   Genes: PP_3839 or PP_2682 or PP_4760

76. R00746 (Ethanol+NADP+<=>Acetaldehyde+NADPH+H+)
   Ethanol + NADP+ <=> Acetaldehyde + H+ + NADPH  (C 00001)
   Genes: PP_2426

77. R05198 (Ethanol+2Ferricytochromec<=>2Ferrocytochromec+Acetaldehyde+2H+)
   2 Ferricytochrome c + Ethanol <=> 2 Ferrocytochrome c + Acetaldehyde + 2 H+  (C 00001)
   Genes: PP_2675 or PP_2679 or PP_2674

78. R03816 (Phylloquinone+NADH+H+<=>Phylloquinol+NAD+)
   Phylloquinone + NADH + H+ <=> Phylloquinol + NAD+  (C 00001)
   Genes: PP_1644

79. R07897 (3-Hydroxy-OPC4-CoA<=>trans-2-Enoyl-OPC4-CoA+H2O)
   3-Hydroxy-OPC4-CoA <=> trans-2-Enoyl-OPC4-CoA + H2O  (C 00001)
   Genes: PP_1412 or PP_3726 or PP_3284 or PP_3283 or PP_2217 or PP_4066 or PP_1845 or PP_4817 or PP_3732

80. R05794 (CDP-diacylglycerol+Choline<=>CMP+Phosphatidylcholine)
   Choline + CDP-diacylglycerol <=> Phosphatidylcholine + CMP  (C 00001)
   Genes: PP_0731

81. R07263 (2-Succinylbenzoyl-CoA<=>1,4-Dihydroxy-2-naphthoyl-CoA+H2O)
   2-Succinylbenzoyl-CoA <=> 1,4-Dihydroxy-2-naphthoyl-CoA + H2O  (C 00001)
   Genes: PP_4066

82. R07262 (1,4-Dihydroxy-2-naphthoyl-CoA+H2O<=>1,4-Dihydroxy-2-naphthoate+CoA)
   1,4-Dihydroxy-2-naphthoyl-CoA + H2O <=> 1,4-Dihydroxy-2-naphthoate + CoA  (C 00001)
   Genes: PP_2050

83. R00959 (D-Glucose1-phosphate<=>alpha-D-Glucose6-phosphate)
   D-Glucose 1-phosphate <=> alpha-D-Glucose 6-phosphate  (C 00001)
   Genes: PP_5295 or PP_3578 or PP_1777

84. R04204 ((2S,3S)-3-Hydroxy-2-methylbutanoyl-CoA<=>2-Methylbut-2-enoyl-CoA+H2O)
   (2S,3S)-3-Hydroxy-2-methylbutanoyl-CoA <=> 2-Methylbut-2-enoyl-CoA + H2O  (C 00001)
   Genes: PP_1845 or PP_3726 or PP_3284 or PP_4066 or PP_2217 or PP_3732 or PP_1412 or PP_4817 or PP_3283

85. R03172 ((S)-2-Methylbutanoyl-CoA+Acceptor<=>2-Methylbut-2-enoyl-CoA+Reducedacceptor)
   Acceptor + (S)-2-Methylbutanoyl-CoA <=> Reduced acceptor + 2-Methylbut-2-enoyl-CoA  (C 00001)
   Genes: PP_3554 or PP_2048 or PP_0368 or PP_0370

86. R05826 (16-Epivellosimine<=>Vellosimine)
   16-Epivellosimine <=> Vellosimine  (C 00001)

87. R03166 (Hydroxymethylbilane<=>UroporphyrinogenI+H2O)
   Hydroxymethylbilane <=> Uroporphyrinogen I + H2O  (C 00001)

88. R03165 (Hydroxymethylbilane<=>UroporphyrinogenIII+H2O)
   Hydroxymethylbilane <=> Uroporphyrinogen III + H2O  (C 00001)
   Genes: PP_0187

89. R02196 (L-Isoleucine+NAD++H2O<=>(S)-3-Methyl-2-oxopentanoicacid+Ammonia+NADH+H+)
   L-Isoleucine + NAD+ + H2O <=> (S)-3-Methyl-2-oxopentanoic acid + Ammonia + NADH + H+  (C 00001)
   Genes: PP_4617

90. R11695 (4'-O-Desmethylpapaveroxine<=>Narcotolinehemiacetal)
   4''-O-Desmethylpapaveroxine <=> Narcotoline hemiacetal  (C 00001)

91. R12140 ((9Z,15Z)-(13S)-12,13-Epoxyoctadeca-9,11,15-trienoicacid+H2O<=>9-Hydroxy-12-oxo-10(E),15(Z)-octadecadienoicacid)
   (9Z,15Z)-(13S)-12,13-Epoxyoctadeca-9,11,15-trienoic acid + H2O <=> 9-Hydroxy-12-oxo-10(E),15(Z)-octadecadienoic acid  (C 00001)

92. R11691 ((13S,14R)-1,8-Dihydroxy-13-O-acetyl-N-methylcanadine<=>4'-O-Desmethyl-3-O-acetylpapaveroxine+H+)
   (13S,14R)-1,8-Dihydroxy-13-O-acetyl-N-methylcanadine <=> 4''-O-Desmethyl-3-O-acetylpapaveroxine + H+  (C 00001)

93. R03563 (Atropine+H2O<=>Tropine+Tropate)
   Atropine + H2O <=> Tropate + Tropine  (C 00001)
   Genes: PP_4164 or PP_2567

94. R03636 (Leucocyanidin+NADP+<=>Taxifolin+NADPH+H+)
   Leucocyanidin + NADP+ <=> Taxifolin + H+ + NADPH  (C 00001)
   Genes: PP_5548 or PP_2986

95. R05038 (Leucodelphinidin+NADP+<=>Dihydromyricetin+NADPH+H+)
   Leucodelphinidin + NADP+ <=> Dihydromyricetin + H+ + NADPH  (C 00001)
   Genes: PP_2986 or PP_5548

96. R10030 ((E)-2-Methylbutanaloxime<=>(Z)-2-Methylbutanaloxime)
   (E)-2-Methylbutanal oxime <=> (Z)-2-Methylbutanal oxime  (C 00001)

97. R10018 (Papaveroxine<=>Narcotinehemiacetal)
   Papaveroxine <=> Narcotine hemiacetal  (C 00001)

98. R03013 (L-Histidinolphosphate+H2O<=>L-Histidinol+Orthophosphate)
   L-Histidinol phosphate + H2O <=> L-Histidinol + Orthophosphate  (C 00001)
   Genes: PP_3157

99. R01373 (Prephenate<=>Phenylpyruvate+H2O+CO2)
   Prephenate <=> Phenylpyruvate + CO2 + H2O  (C 00001)
   Genes: PP_1769

100. R00885 (GTP+D-Mannose1-phosphate<=>Diphosphate+GDP-mannose)
   D-Mannose 1-phosphate + GTP <=> Diphosphate + GDP-mannose  (C 00001)
   Genes: PP_1776

101. R04578 (1,6,6-Trimethyl-2,7-dioxabicyclo[3.2.2]nonan-3-one<=>4,5-Dihydro-5,5-dimethyl-4-(3-oxobutyl)furan-2(3H)-one)
   1,6,6-Trimethyl-2,7-dioxabicyclo[3.2.2]nonan-3-one <=> 4,5-Dihydro-5,5-dimethyl-4-(3-oxobutyl)furan-2(3H)-one  (C 00001)

102. R01602 (alpha-D-Glucose<=>beta-D-Glucose)
   alpha-D-Glucose <=> beta-D-Glucose  (C 00001)
   Genes: PP_1165

103. R03877 (ATP+Protoporphyrin+Magnesiumcation+H2O<=>ADP+Orthophosphate+Magnesiumprotoporphyrin+2H+)
   Protoporphyrin + Magnesium cation + ATP + H2O <=> Magnesium protoporphyrin + ADP + 2 H+ + Orthophosphate  (C 00001)
   Genes: PP_3506

104. R01221 (Glycine+Tetrahydrofolate+NAD+<=>5,10-Methylenetetrahydrofolate+Ammonia+CO2+NADH+H+)
   Glycine + Tetrahydrofolate + NAD+ <=> 5,10-Methylenetetrahydrofolate + Ammonia + CO2 + NADH + H+  (C 00001)
   Genes: PP_1944

105. R02003 (Geranyldiphosphate+Isopentenyldiphosphate<=>Diphosphate+trans,trans-Farnesyldiphosphate)
   Geranyl diphosphate + Isopentenyl diphosphate <=> Diphosphate + trans,trans-Farnesyl diphosphate  (C 00001)
   Genes: PP_0528

106. R09248 (trans,trans-Farnesyldiphosphate+5Isopentenyldiphosphate<=>all-trans-Octaprenyldiphosphate+5Diphosphate)
   5 Isopentenyl diphosphate + trans,trans-Farnesyl diphosphate <=> 5 Diphosphate + all-trans-Octaprenyl diphosphate  (C 00001)
   Genes: PP_0687

107. R01130 (IMP+NAD++H2O<=>Xanthosine5'-phosphate+NADH+H+)
   IMP + NAD+ + H2O <=> Xanthosine 5''-phosphate + NADH + H+  (C 00001)
   Genes: PP_0354

108. R02719 (Xanthosine5'-phosphate+H2O<=>Xanthosine+Orthophosphate)
   Xanthosine 5''-phosphate + H2O <=> Xanthosine + Orthophosphate  (C 00001)
   Genes: PP_0094 or PP_0259 or PP_2531

109. R08829 (Dopaxanthinquinone<=>Betanidin)
   Dopaxanthin quinone <=> Betanidin  (C 00001)

110. R00736 (L-Tyrosine<=>Tyramine+CO2)
   L-Tyrosine <=> CO2 + Tyramine  (C 00001)
   Genes: PP_2552

111. R00462 (L-Lysine<=>Cadaverine+CO2)
   L-Lysine <=> Cadaverine + CO2  (C 00001)
   Genes: PP_4140

112. R08825 (L-Tyrosine+Betalamicacid<=>PortulacaxanthinII+H2O)
   Betalamic acid + L-Tyrosine <=> Portulacaxanthin II + H2O  (C 00001)

113. R10041 ((E)-Phenylacetaldoxime<=>(Z)-Phenylacetaldehydeoxime)
   (E)-Phenylacetaldoxime <=> (Z)-Phenylacetaldehyde oxime  (C 00001)

114. R10034 ((E)-2-Methylpropanaloxime<=>(Z)-2-Methylpropanaloxime)
   (E)-2-Methylpropanal oxime <=> (Z)-2-Methylpropanal oxime  (C 00001)

115. R01088 (L-Leucine+H2O+NAD+<=>4-Methyl-2-oxopentanoate+Ammonia+NADH+H+)
   L-Leucine + NAD+ + H2O <=> 4-Methyl-2-oxopentanoate + Ammonia + NADH + H+  (C 00001)
   Genes: PP_4617

116. R01652 (4-Methyl-2-oxopentanoate+CO2<=>(2S)-2-Isopropyl-3-oxosuccinate)
   4-Methyl-2-oxopentanoate + CO2 <=> (2S)-2-Isopropyl-3-oxosuccinate  (C 00001)

117. R03123 (cis-3,4-Leucopelargonidin+NADP+<=>Dihydrokaempferol+NADPH+H+)
   cis-3,4-Leucopelargonidin + NADP+ <=> Dihydrokaempferol + H+ + NADPH  (C 00001)
   Genes: PP_2986 or PP_5548

118. R05844 (Strictosidineaglycone<=>Dialdehyde)
   Strictosidine aglycone <=> Dialdehyde  (C 00001)

119. R05845 (Dialdehyde+H+<=>4,21-Dehydrocorynantheinealdehyde+H2O)
   Dialdehyde + H+ <=> 4,21-Dehydrocorynantheine aldehyde + H2O  (C 00001)

120. R05824 (4,21-Dehydrocorynantheinealdehyde<=>4,21-Dehydrogeissoschizine)
   4,21-Dehydrocorynantheine aldehyde <=> 4,21-Dehydrogeissoschizine  (C 00001)

121. R05846 (4,21-Dehydrogeissoschizine<=>Cathenamine)
   4,21-Dehydrogeissoschizine <=> Cathenamine  (C 00001)

122. R02413 (Shikimate+NADP+<=>3-Dehydroshikimate+NADPH+H+)
   Shikimate + NADP+ <=> 3-Dehydroshikimate + H+ + NADPH  (C 00001)
   Genes: PP_2608

123. R02415 (Shikimate+PQQ<=>3-Dehydroshikimate+PQQH2)
   Shikimate + PQQ <=> 3-Dehydroshikimate + PQQH2  (C 00001)
   Genes: PP_3569

124. R02468 ((-)-Limonene+Oxygen+[ReducedNADPH---hemoproteinreductase]<=>(-)-trans-Carveol+[OxidizedNADPH---hemoproteinreductase]+H2O)
   (-)-Limonene + Oxygen + [Reduced NADPH---hemoprotein reductase] <=> (-)-trans-Carveol + [Oxidized NADPH---hemoprotein reductase] + H2O  (C 00001)
   Genes: PP_3075

125. R02241 (Phosphatidate+CoA<=>1-Acyl-sn-glycerol3-phosphate+Acyl-CoA)
   Phosphatidate + CoA <=> Acyl-CoA + 1-Acyl-sn-glycerol 3-phosphate  (C 00001)
   Genes: PP_0058

126. R01518 (2-Phospho-D-glycerate<=>3-Phospho-D-glycerate)
   2-Phospho-D-glycerate <=> 3-Phospho-D-glycerate  (C 00001)
   Genes: PP_4450 or PP_3923

127. R01434 (L-Valine+H2O+NAD+<=>3-Methyl-2-oxobutanoicacid+Ammonia+NADH+H+)
   L-Valine + NAD+ + H2O <=> Ammonia + 3-Methyl-2-oxobutanoic acid + NADH + H+  (C 00001)
   Genes: PP_4617

128. R02080 (3,4-Dihydroxy-L-phenylalanine<=>Dopamine+CO2)
   3,4-Dihydroxy-L-phenylalanine <=> Dopamine + CO2  (C 00001)
   Genes: PP_2552

129. R08835 (Dopamine+Betalamicacid<=>Miraxanthin-V+H2O)
   Dopamine + Betalamic acid <=> Miraxanthin-V + H2O  (C 00001)

130. R00485 (L-Asparagine+H2O<=>L-Aspartate+Ammonia)
   L-Asparagine + H2O <=> Ammonia + L-Aspartate  (C 00001)
   Genes: PP_0495 or PP_1160

131. R00483 (ATP+L-Aspartate+Ammonia<=>AMP+Diphosphate+L-Asparagine)
   Ammonia + ATP + L-Aspartate <=> AMP + Diphosphate + L-Asparagine  (C 00001)
   Genes: PP_1750 or PP_2840

132. R00578 (ATP+L-Aspartate+L-Glutamine+H2O<=>AMP+Diphosphate+L-Asparagine+L-Glutamate)
   ATP + L-Glutamine + L-Aspartate + H2O <=> AMP + L-Glutamate + Diphosphate + L-Asparagine  (C 00001)
   Genes: PP_2840 or PP_1750

133. R02283 (N-Acetylornithine+2-Oxoglutarate<=>N-Acetyl-L-glutamate5-semialdehyde+L-Glutamate)
   2-Oxoglutarate + N-Acetylornithine <=> N-Acetyl-L-glutamate 5-semialdehyde + L-Glutamate  (C 00001)
   Genes: PP_0372

134. R00114 (2L-Glutamate+NADP+<=>L-Glutamine+2-Oxoglutarate+NADPH+H+)
   2 L-Glutamate + NADP+ <=> 2-Oxoglutarate + L-Glutamine + H+ + NADPH  (C 00001)
   Genes: PP_1374 or PP_0991 or PP_4037 or PP_1060 or PP_0269

135. R08549 (2-Oxoglutarate+CoA+NAD+<=>Succinyl-CoA+CO2+NADH+H+)
   2-Oxoglutarate + CoA + NAD+ <=> Succinyl-CoA + CO2 + NADH + H+  (C 00001)
   Genes: PP_4189

Genes: PP_4860, PP_3839, PP_4760, PP_2682, PP_0658, PP_3212, PP_1471, PP_0662, PP_2021, PP_2669, PP_4316, PP_4589, PP_1261, PP_3376, PP_4300, PP_2533, PP_0084, PP_5177, PP_3664, PP_4677, PP_0515, PP_2916, PP_0094, PP_0259, PP_2531, PP_0864, PP_1403, PP_5367, PP_3190, PP_4431, PP_4053, PP_1170, PP_1113, PP_2552, PP_1992, PP_0687, PP_1826, PP_3806, PP_3283, PP_4817, PP_3284, PP_3732, PP_1845, PP_2217, PP_4066, PP_3726, PP_1412, PP_2051, PP_3282, PP_2214, PP_1644, PP_1454, PP_3285, PP_0731, PP_2050, PP_5295, PP_3578, PP_1777, PP_2236, PP_3404, PP_2910, PP_4116, PP_0495, PP_1160, PP_1750, PP_2840, PP_0187, PP_4617, PP_2555, PP_5098, PP_4043, PP_4164, PP_2567, PP_0372, PP_5548, PP_2986, PP_3927, PP_0107, PP_1444, PP_4679, PP_1157, PP_3157, PP_1769, PP_2795, PP_2215, PP_0582, PP_1776, PP_0659, PP_1707, PP_0762, PP_1165, PP_3506, PP_1944, PP_0840, PP_0228, PP_0528, PP_4189, PP_0354, PP_2426, PP_2744, PP_4140, PP_2090, PP_0188, PP_2675, PP_2679, PP_2674, PP_3554, PP_2048, PP_0368, PP_0370, PP_2698, PP_0747, PP_2589, PP_0708, PP_2680, PP_2694, PP_3443, PP_2487, PP_5278, PP_1256, PP_4193, PP_2608, PP_3075, PP_3569, PP_0987, PP_4430, PP_0297, PP_3144, PP_3191, PP_0058, PP_1374, PP_0991, PP_4037, PP_1060, PP_0269, PP_4450, PP_3923

Subsystem: Biosynthesis of secondary metabolites